AGORA2 Escherichia coli KTE215: Others
Organism: Escherichia coli KTE215
6 reactions and 8 genes.

1. Carnityl-CoA dehydratse (CRNCDH), EC 4.2.1.149
   L-Carnitinyl-CoA <=> crotonobetainyl-CoA + Water  (cytosol)
   Genes: WP_000004399.1 or A175_RS22050

2. 2,3-dihydroxybenzoate adenylate synthase (DHBS), EC 2.7.7.58
   2,3-Dihydroxybenzoate + ATP + proton => (2,3-Dihydroxybenzoyl)adenylate + Diphosphate  (cytosol)
   Genes: A175_RS19605

3. Protein arginine iminohydrolase (PARGIH)
   L-Arginyl-Protein + Water + proton <=> Ammonium + Protein L-citrulline  (cytosol)
   Genes: A175_RS19895

4. NADPH protein-disulfide oxidoreductase (PRODTHLOX)
   Nicotinamide adenine dinucleotide phosphate + Protein dithiol <=> proton + Nicotinamide adenine dinucleotide phosphate - reduced + Protein disulfide  (cytosol)
   Genes: A175_RS01065

5. triphosphoribosyl-dephospho-CoA synthase (TPRDPCOAS)
   ATP + Dephospho-CoA + proton <=> Adenine + 2-(5-triphosphoribosyl)-3-dephospho-CoA  (cytosol)
   Genes: A175_RS09965 or WP_001295473.1

6. Peptide-methionine thioredoxin-disulfide S-oxidoreductase (TRDOXOX)
   Water + Peptide-L-methionine + Oxidized thioredoxin <=> Peptide-L-methionine (R)-S-oxide + Reduced thioredoxin  (cytosol)
   Genes: A175_RS13685